palmitoleate biosynthesis II (plants and bacteria) in an organism or community that the file does not name
Subsystem of BL (cumbof/muODE), a genome-scale metabolic model of an organism or community that the file does not name. It holds 6 reactions.

1. Dodecanoyl-[acyl-carrier-protein] hydrolase, EC 3.1.2.21
   H2O + Dodecanoyl-ACP => H+ + ACP + ddca  (cytosol)

2. fatty-acyl-ACP hydrolase, EC 3.1.2.14
   H2O + Decanoyl-ACP => H+ + ACP + Decanoate  (cytosol)

3. fatty-acyl-ACP hydrolase, EC 3.1.2.14
   H2O + Myristoyl-ACP => H+ + ACP + Myristic acid  (cytosol)

4. fatty-acyl-ACP hydrolase, EC 3.1.2.14
   H2O + Octanoyl-ACP => H+ + ACP + octanoate  (cytosol)

5. fatty-acyl-ACP hydrolase, EC 3.1.2.14
   H2O + Octadecanoyl-ACP => H+ + ACP + ocdca  (cytosol)

6. RXN-9548, EC 3.1.2.14
   H2O + Stearoyl-[acyl-carrier protein] => H+ + ACP + ocdca  (cytosol)